One subsystem of Lactobacillus reuteri CF48-3A (Tjmoutinho/Lactobacillus), a genome-scale metabolic model of Limosilactobacillus reuteri CF48-3A: 5 reactions and 5 genes.
The model file names no subsystems; reactions are grouped by the subsystem or pathway that their identifiers have in BiGG, VMH, KEGG or MetaCyc, so a group may be only a fragment of its pathway.

1. beta-Alanyl-N(pai)-methyl-L-histidine hydrolase, EC 3.4.13.20, 3.4.13.5
   H2O + Anserine <=> beta-Alanine + 1-Methylhistidine  (cytosol)
   Genes: 525341_._3_._peg_._1484

2. N-Formyl-L-aspartate amidohydrolase, EC 3.5.1.15, 3.5.1.8
   H2O + N-Formyl-L-aspartate <=> L-Aspartate + Formate  (cytosol)
   Genes: 525341_._3_._peg_._1378

3. N-Formimino-L-glutamate formiminohydrolase, EC 3.5.3.8
   L-Glutamate + Formamide => H2O + N-Formimino-L-glutamate  (cytosol)
   Genes: 525341_._3_._peg_._1718

4. 5-Formiminotetrahydrofolate:L-glutamate N-formiminotransferase, EC 2.1.2.5
   L-Glutamate + 5-Formiminotetrahydrofolate <=> Tetrahydrofolate + N-Formimino-L-glutamate  (cytosol)
   Genes: 525341_._3_._peg_._1670

5. D-erythro-1-(Imidazol-4-yl)glycerol 3-phosphate hydro-lyase, EC 4.2.1.19
   D-erythro-imidazol-glycerol-phosphate => H2O + imidazole acetol-phosphate  (cytosol)
   Genes: 525341_._3_._peg_._602

Subsystem: Histidine metabolism